Gut microbiome atlas model msp_0113: Aminoacyl-tRNA biosynthesis
Organism: Blautia producta 2 (metagenomic species pangenome msp_0113)
18 reactions.
The model file names no subsystems; reactions are grouped by the subsystem or pathway that their identifiers have in BiGG, VMH, KEGG or MetaCyc, so a group may be only a fragment of its pathway.

1. L-Tyrosine:tRNA(Tyr) ligase (AMP-forming) (rxn06280), EC 6.1.1.1
   ATP + H+ + L-Tyrosine + tRNA(Tyr) → PPi + AMP + L-Tyrosyl-tRNA(Tyr)  (cytosol)

2. L-Alanine:tRNA(Ala) ligase (AMP-forming) (rxn06300), EC 6.1.1.7
   ATP + L-Alanine + H+ + tRNA(Ala) → PPi + AMP + L-Alanyl-tRNA  (cytosol)

3. L-Arginine:tRNA(Arg) ligase (AMP-forming) (rxn06432), EC 6.1.1.19
   ATP + L-Arginine + H+ + tRNA(Arg) → PPi + AMP + L-Arginyl-tRNA  (cytosol)

4. L-Asparagine:tRNA(Asn) ligase (AMP-forming) (rxn06434), EC 6.1.1.22
   ATP + H+ + L-Asparagine + tRNA(Asn) → PPi + AMP + Asn-tRNA(Asn)  (cytosol)

5. L-Cysteine:tRNA(Cys) ligase (AMP-forming) (rxn06435), EC 6.1.1.16
   ATP + H+ + L-Cysteine + tRNA(Cys) → PPi + AMP + L-Cysteinyl-tRNA(Cys)  (cytosol)

6. L-Glutamine:tRNA(Gln) ligase (AMP-forming) (rxn06437), EC 6.1.1.18
   ATP + L-Glutamine + H+ + tRNA(Gln) → PPi + AMP + Gln-tRNA(Gln)  (cytosol)

7. Glycine:tRNA(Gly) ligase (AMP-forming) (rxn06438), EC 6.1.1.14
   ATP + Glycine + H+ + tRNA(Gly) → PPi + AMP + Glycyl-tRNA(Gly)  (cytosol)

8. L-Histidine:tRNA(His) ligase (AMP-forming) (rxn06439), EC 6.1.1.21
   ATP + H+ + L-Histidine + tRNA(His) → PPi + AMP + L-Histidyl-tRNA(His)  (cytosol)

9. L-Isoleucine:tRNA(Ile) ligase (AMP-forming) (rxn06440), EC 6.1.1.5
   ATP + H+ + L-Isoleucine + tRNA(Ile) → PPi + AMP + L-Isoleucyl-tRNA(Ile)  (cytosol)

10. L-Leucine:tRNA(Leu) ligase (AMP-forming) (rxn06441), EC 6.1.1.4
   ATP + H+ + L-Leucine + tRNA(Leu) → PPi + AMP + L-Leucyl-tRNA  (cytosol)

11. L-Methionine:tRNAMet ligase (AMP-forming) (rxn06443), EC 6.1.1.10
   ATP + L-Methionine + H+ + tRNA(Met) → PPi + AMP + L-Methionyl-tRNA  (cytosol)

12. L-Phenylalanine:tRNA(Ala) ligase (AMP-forming) (rxn06444), EC 6.1.1.20
   ATP + L-Phenylalanine + H+ + tRNA(Phe) → PPi + AMP + L-Phenylalanyl-tRNA(Phe)  (cytosol)

13. L-Proline:tRNA(Pro) ligase (AMP-forming) (rxn06445), EC 6.1.1.15
   ATP + H+ + L-Proline + tRNA(Pro) → PPi + AMP + L-Prolyl-tRNA(Pro)  (cytosol)

14. L-Serine:tRNA(Ser) ligase (AMP-forming) (rxn06446), EC 6.1.1.11
   ATP + L-Serine + tRNA(Ser) → PPi + AMP + L-Seryl-tRNA(Ser)  (cytosol)

15. L-Threonine:tRNA(Thr) ligase (AMP-forming) (rxn06447), EC 6.1.1.3
   ATP + L-Threonine + tRNA(Thr) → PPi + AMP + L-Threonyl-tRNA(Thr)  (cytosol)

16. L-Tryptophan -tRNA(Trp) ligase (AMP-forming) (rxn06448), EC 6.1.1.2
   ATP + L-Tryptophan + H+ + tRNA(Trp) → PPi + AMP + L-Tryptophanyl-tRNA(Trp)  (cytosol)

17. L-Valine:tRNAVal ligase (AMP-forming) (rxn06449), EC 6.1.1.9
   ATP + H+ + L-Valine + tRNA(Val) → PPi + AMP + L-Valyl-tRNA(Val)  (cytosol)

18. L-Aspartate:tRNA(Asp) ligase (AMP-forming) (rxn06936), EC 6.1.1.12, 6.1.1.23
   ATP + L-Aspartate + H+ + tRNA(Asp) → PPi + AMP + L-Aspartyl-tRNA(Asp)  (cytosol)